One subsystem of Generated from BioCyc Pathway/Genome Database (SystemsBioinformatics/pub-data), a genome-scale metabolic model of an organism or community that the file does not name: 4 reactions and 4 genes.

- a reduced thioredoxin + CDP → an oxidized thioredoxin + dCDP + H2O in the CCO-CYTOSOL. CDPREDUCT-RXN (EC 1.17.4.1), encoded by (BP2983) or (BP2984). BIOCYC: CDPREDUCT-RXN
- a reduced thioredoxin + UDP → an oxidized thioredoxin + dUDP + H2O in the CCO-CYTOSOL. UDPREDUCT-RXN (EC 1.17.4.1), encoded by (BP2983) or (BP2984). BIOCYC: UDPREDUCT-RXN
- dUDP + ATP → dUTP + ADP in the CCO-CYTOSOL. ATP:nucleoside-diphosphate phosphatransferase (EC 2.7.4.6), encoded by BP2202. BIOCYC: DUDPKIN-RXN
- dUTP + H2O → dUMP + H+ + diphosphate in the CCO-CYTOSOL. dUTP nucleotidohydrolase (EC 3.6.1.9, 3.6.1.23), encoded by BP2578. BIOCYC: DUTP-PYROP-RXN

Subsystem: pyrimidine deoxyribonucleotides de novo biosynthesis I